One subsystem of Path2Models BMID000000140361, a genome-scale metabolic model of Leptospira interrogans serogroup Icterohaemorrhagiae serovar copenhageni (strain Fiocruz L1-130): 5 reactions and 4 genes.
The model assigns no subsystems; reactions are grouped by the KEGG pathway of their KEGG reaction, so a group may be only a fragment of its pathway. Arrows are two-way because the pipeline did not curate directions.

reaction | equation | compartment | EC | gene rule | PMID
Aldehyde:NAD+ oxidoreductase | H2O + perillyl aldehyde + NAD(+) <-> 2 H(+) + NADH(2-) + perillate | intracellular | 1.2.1.3 | LIC_RS14170 [LIC12761] | -
trans-2-Methyl-5-isopropylhexa-2,5-dienoyl-CoA hydro-lyase | 3-Hydroxy-2,6-dimethyl-5-methylene-heptanoyl-CoA <-> trans-2-Methyl-5-isopropylhexa-2,5-dienoyl-CoA + H2O | intracellular | 4.2.1.17 | LIC_RS13460 [LIC12629] | -
cis-2-Methyl-5-isopropylhexa-2,5-dienoyl-CoA hydro-lyase | 3-Hydroxy-2,6-dimethyl-5-methylene-heptanoyl-CoA <-> cis-2-Methyl-5-isopropylhexa-2,5-dienoyl-CoA + H2O | intracellular | 4.2.1.17 | LIC_RS13460 [LIC12629] | -
2,6-Dimethyl-5-methylene-3-oxo-heptanoyl-CoA C-acetyltransferase | CoA + 2,6-Dimethyl-5-methylene-3-oxo-heptanoyl-CoA <-> propionyl-CoA(4-) + 3-Isopropylbut-3-enoyl-CoA | intracellular | 2.3.1.- | LIC_RS02815 [LIC10541] | -
3-Isopropylbut-3-enoyl-CoA thioesterase | H2O + 3-Isopropylbut-3-enoyl-CoA <-> 2 H(+) + CoA + 3-Isopropylbut-3-enoic acid | intracellular | 3.1.2.- | LIC_RS08975 [LIC11758] | -

Subsystem: Limonene and pinene degradation